Quinone Biosynthesis in an organism or community that the file does not name
Subsystem of bigg_universe (cdanielmachado/carveme), a genome-scale metabolic model of an organism or community that the file does not name. It holds 18 reactions.
The model file names no subsystems; reactions are grouped by the subsystem or pathway that their identifiers have in BiGG, VMH, KEGG or MetaCyc, so a group may be only a fragment of its pathway.

1. S adenosyl L methionine3 hexaprenyl 4 5 dihydroxylate O methyltransferase  mitochondrial (3DH5HPBMTm), EC 2.1.1.114
   3 Hexaprenyl 4 5 dihydroxybenzoate + S-Adenosyl-L-methionine <-> 3 Hexaprenyl 4 hydroxy 5 methoxybenzoate + S-Adenosyl-L-homocysteine + H+  (mitochondria)

2. 3 Hexaprenyl 4 hydroxy 5 methoxybenzoate decarboxylase  mitochondrial (3HPH5MBDCm), EC 4.1.1
   3 Hexaprenyl 4 hydroxy 5 methoxybenzoate <-> 2 Hexaprenyl 6 methoxyphenol + CO2  (mitochondria)

3. 2 Hexaprenyl 6 methoxyphenol monooxygenase  mitochondrial (2HP6MPMOm)
   2 Hexaprenyl 6 methoxyphenol + O2 <-> 2 Hexaprenyl 6 methoxy 1 4 benzoquinone C37H54O3 + H2O  (mitochondria)

4. 2 hexaprenyl 6 methoxy 1 4 benzoquinone methyltransferase  mitochondrial (2HPMBQMTm)
   2 Hexaprenyl 6 methoxy 1 4 benzoquinone C37H54O3 + S-Adenosyl-L-methionine <-> 2 hexaprenyl 3 methyl 6 methoxy 1 4 benzoquinone C38H56O3 + S-Adenosyl-L-homocysteine + H+  (mitochondria)

5. 2 hexaprenyl 3 methyl 6 methoxy 1 4 benzoquinone monooxygenase  mitochondrial (2HPMMBQMOm)
   2 hexaprenyl 3 methyl 6 methoxy 1 4 benzoquinone C38H56O3 + 0.5 O2 <-> 2 hexaprenyl 3 methyl 5 hydroxy 6 methoxy 1 4 benzoquinone C38H56O4  (mitochondria)

6. 2 hexaprenyl 3 methyl 5 hydroxy 6 methoxy 1 4 benzoquinone methyltransferase  mitochondrial (2HMHMBQMTm)
   2 hexaprenyl 3 methyl 5 hydroxy 6 methoxy 1 4 benzoquinone C38H56O4 + S-Adenosyl-L-methionine <-> S-Adenosyl-L-homocysteine + H+ + Ubiquinone 6 C39H58O4  (mitochondria)

7. DMQMT6m
   2-Octaprenyl-3-methyl-5-hydroxy-6-methoxy-1,4-benzoquinol (5 repeating units) + S-Adenosyl-L-methionine <-> S-Adenosyl-L-homocysteine + H+ + Ubiquinol 6  (mitochondria)

8. OMBZLM6m
   2-Octaprenyl-6-methoxy-1,4-benzoquinol (5 repeating units) + S-Adenosyl-L-methionine <-> 2-Octaprenyl3-methyl-6-methoxy-1,4-benzoquinol (5 repeating units) + S-Adenosyl-L-homocysteine + H+  (mitochondria)

9. OMMBLHX6m
   2-Octaprenyl3-methyl-6-methoxy-1,4-benzoquinol (5 repeating units) + 0.5 O2 <-> 2-Octaprenyl-3-methyl-5-hydroxy-6-methoxy-1,4-benzoquinol (5 repeating units)  (mitochondria)

10. HBZOPT6
   4-Hydroxybenzoate + All-trans-Octaprenyl diphosphate (5 repeating units) <-> 3 Hexaprenyl 4 hydroxybenzoate C37H53O3 + Diphosphate  (cytosol)

11. 3 Hexaprenyl 4 5 dihydroxybenzoate hydroxylase  mitochondrial (3OPHB5Hm)
   3 Hexaprenyl 4 hydroxybenzoate C37H53O3 + 0.5 O2 <-> 3 Hexaprenyl 4 5 dihydroxybenzoate  (cytosol)

12. OPHBDC6
   3 Hexaprenyl 4 hydroxybenzoate C37H53O3 + H+ <-> 2-Octaprenylphenol (5 repeating units) + CO2  (cytosol)

13. OPHHX6
   2-Octaprenylphenol (5 repeating units) + 0.5 O2 <-> 2-Octaprenyl-6-hydroxyphenol (5 repeating units)  (cytosol)

14. HBZOPT6m (HBZOPT6m_1)
   4-Hydroxybenzoate + All-trans-Octaprenyl diphosphate (5 repeating units) <-> 3 Hexaprenyl 4 hydroxybenzoate C37H53O3 + Diphosphate  (mitochondria)

15. Hydroxybenzoate octaprenyltransferase  mitochondrial (HBZOPT6m), EC 2.5.1.39
   4-Hydroxybenzoate + All trans Hexaprenyl diphosphate <-> 3 Hexaprenyl 4 hydroxybenzoate C37H53O3 + Diphosphate  (mitochondria)

16. OHPHM6n
   2-Octaprenyl-6-hydroxyphenol (5 repeating units) + S-Adenosyl-L-methionine <-> 2-Octaprenyl-6-methoxyphenol (5 repeating units) + S-Adenosyl-L-homocysteine + H+  (nucleus)

17. OMPHHX6m
   2-Octaprenyl-6-methoxyphenol (5 repeating units) + 0.5 O2 <-> 2-Octaprenyl-6-methoxy-1,4-benzoquinol (5 repeating units)  (mitochondria)

18. Trans pentaprenyltranstransferase  mitochondrial (PPTTm), EC 2.5.1.-
   Isopentenyl diphosphate + All trans Pentaprenyl diphosphate C25H41O7P2 <-> All trans Hexaprenyl diphosphate + Diphosphate  (mitochondria)